Reactions with no subsystem in Parabacteroides merdae ATCC 43184 (part 2 of 2)
Subsystem of Generated by homology with MetaCyc database (JunGeng/Microbiota-D3), a genome-scale metabolic model of Parabacteroides merdae ATCC 43184. It holds 245 reactions and 257 genes.

117. 10-formyltetrahydrofolate:L-methionyl-tRNAfMet N-formyltransferase, EC 2.1.2.9
   FORMYL-THF-GLU-N + L-methionyl-tRNA(fMet) -> N-formyl-L-methionyl-tRNA(fMet) + H+ + H4PteGlun  (system)
   Genes: fmt

118. fumarate:H+ symporter
   <->
   Genes: DY317_RS15610

119. tRNAIle-lysidine synthetase, EC 6.3.4.19
   ATP + 16S rRNA cytosine + L-lysine -> AMP + Lysidine-tRNA-Ile2 + diphosphate + 2 H+  (system)
   Genes: tilS

120. murein transpeptidase;peptidoglycan DD transpeptidase, EC 3.4.16.4
   2 a peptidoglycan dimer (meso-diaminopimelate containing) -> a peptidoglycan with D,D cross-links (meso-diaminopimelate containing) + D-alanine  (system)
   Genes: mrdA
   Evidence: PMID 11555614

121. transport of succinate;succinate:H+ symporter;succinate transporter
   <->
   Genes: DY317_RS09610

122. succinate:fumarate antiporter;fumarate:succinate antiporter
   <->
   Genes: DY317_RS15610

123. tRNA m6A37 methyltransferase, EC 2.1.1.223
   S-Adenosyl-L-methionine + Val-tRNA1-Adenine37 -> S-adenosyl-L-homocysteine + H+ + Val-tRNA1-N6-MeAdenine37  (system)
   Genes: DY317_RS04285

124. D-tartrate:succinate antiporter
   <->
   Genes: DY317_RS15610

125. tRNA adenosine34 deaminase
   H+ + H2O + [tRNAArg2]-adenosine34 -> ammonium + Hypoxanthine-37-In-tRNA-Alanines  (system)
   Genes: WP_005634397.1

126. Zn2+ ABC transporter
   ATP + H2O -> ADP + H+ + phosphate  (system)
   Genes: WP_005639782.1

127. putrescine/spermidine ABC transporter
   ATP + H2O -> ADP + H+ + phosphate  (system)
   Genes: DY317_RS02395 or DY317_RS02385 or DY317_RS02380 or DY317_RS02390

128. pApA hydrolase
   5'-O-phosphonoadenylyl-(3'rarr5')-adenosine + H2O -> 2 AMP + H+  (system)
   Genes: DY317_RS16910

129. 16S rRNA 2'-O-ribose C1402 methyltransferase, EC 2.1.1.198
   16S rRNA cytosine + S-Adenosyl-L-methionine -> 16S-rRNA-2-O-methylcytidine1402 + S-adenosyl-L-homocysteine + H+  (system)
   Genes: rsmI

130. 16S rRNA m62A1518,m62A1519 dimethyltransferase, EC 2.1.1.182
   16S-rRNA-adenine1518-adenine1519 + 4 S-Adenosyl-L-methionine -> 16S-rRNA-N6-dimethyladenine1518-1519 + 4 S-adenosyl-L-homocysteine + 4 H+  (system)
   Genes: rsmA

131. deoxycholate efflux pump
   ->
   Genes: DY317_RS10695 or DY317_RS10690 or DY317_RS16070 or DY317_RS00030 or DY317_RS02480 or DY317_RS01925 or DY317_RS09645 or DY317_RS09640 or DY317_RS07570 or DY317_RS14625 or DY317_RS04770

132. menadiol:hydrogen peroxide oxidoreductase
   hydrogen peroxide + menadiol <-> menadione + 2 H2O  (system)
   Genes: DY317_RS18285

133. hydroquinone:hydrogen peroxide oxidoreductase
   hydrogen peroxide + hydroquinone <-> 1,4-benzoquinone + 2 H2O  (system)
   Genes: DY317_RS18285

134. cobinamide ABC transporter
   ATP + H2O -> ADP + H+ + phosphate  (system)
   Genes: DY317_RS06615 or DY317_RS01710

135. 1,2-alpha-L-arabinofuranosidase, EC 3.2.1.55
   Branched-L-arabinans + H2O -> Alpha-1-3-Branched-Arabinans + alpha-L-arabinofuranose  (system)
   Genes: DY317_RS03795

136. arabinan (1rarr3)-alpha-L-arabinofuranosidase;1,3-alpha-L-arabinofuranosidase, EC 3.2.1.55
   Alpha-1-3-Branched-Arabinans + H2O -> 1-5-L-Arabinooligosaccharides + alpha-L-arabinofuranose  (system)
   Genes: DY317_RS03795

137. 16S rRNA m4C1402 methyltransferase, EC 2.1.1.199
   16S rRNA cytosine + S-Adenosyl-L-methionine -> 16S-rRNA-N4-methylcytidine1402 + S-adenosyl-L-homocysteine + H+  (system)
   Genes: rsmH

138. 23S rRNA m5U1939 methyltransferase, EC 2.1.1.190
   23S-rRNA-uracil-1939 + S-Adenosyl-L-methionine -> 23S-rRNA 5-methyluridine + S-adenosyl-L-homocysteine + H+  (system)
   Genes: rlmD

139. Cd2+:H+ antiporter
   <->
   Genes: DY317_RS00340

140. export of Ag+
   ->
   Genes: DY317_RS16080 or DY317_RS17985 or DY317_RS02475 or WP_005639210.1 or DY317_RS01920 or DY317_RS14630 or DY317_RS17000 or WP_121955689.1

141. 23S rRNA 2'-O-ribose G2251 methyltransferase, EC 2.1.1.185
   23S-rRNA-guanine-2551 + S-Adenosyl-L-methionine -> 2-O-methylguanosine2251 in 23S rRNA + S-adenosyl-L-homocysteine + H+  (system)
   Genes: rlmB

142. a 3-oxo-Delta4-steroid 5alpha-reductase, EC 1.3.1.22
   3-Oxo-Delta-4-Steroids + NADPH + H+ -> 3-Oxo-5-Alpha-Steroids + NADP+  (system)
   Genes: WP_005651222.1

143. chloride:H+ antiporter;chloride:H+ antiporter ClcA
   <->
   Genes: DY317_RS01940

144. 23S rRNA m5C1962 methyltransferase, EC 2.1.1.191
   23S-rRNA-cytosine-1962 + S-Adenosyl-L-methionine -> 23S-rRNA-5-methylcytosine1962 + S-adenosyl-L-homocysteine + H+  (system)
   Genes: DY317_RS14650

145. Li+:H+ antiporter
   <->
   Genes: nhaA

146. 23S rRNA m2G2445 methyltransferase, EC 2.1.1.173
   23S-rRNA-guanine-2445 + S-Adenosyl-L-methionine -> 23S-RRNA-N2-METHYLGUANINE2445 + S-adenosyl-L-homocysteine + H+  (system)
   Genes: DY317_RS09315

147. N-acetyl-DL-methionine transport
   ATP + H2O -> ADP + H+ + phosphate  (system)
   Genes: DY317_RS12545

148. transport of adenine
   <->
   Genes: DY317_RS03780

149. transport of L-lyxose
   <->
   Genes: rhaT

150. Fe2+ transporter
   ->
   Genes: feoB

151. norfloxacin:Na+ antiport
   <->
   Genes: DY317_RS03820

152. Fe2+:H+ symporter
   <->
   Genes: DY317_RS02665

153. polyisoprenol-linked O-antigen repeat unit flippase
   ->
   Genes: DY317_RS03985

154. Mn2+ exporter
   ->
   Genes: DY317_RS03915

155. transport of L-glutamate, EC 7.4.2.1
   ATP + H2O -> ADP + H+ + phosphate  (system)
   Genes: DY317_RS14535

156. Zn2+:H+ antiporter
   <->
   Genes: DY317_RS00340

157. cobalamin adenosyltransferase, EC 2.5.1.17
   2 ATP + 2 cob(II)alamin + Reduced-Flavoproteins -> 2 adenosylcobalamin + Oxidized-Flavoproteins + 2 triphosphate + 2 H+  (system)
   Genes: DY317_RS10675 or DY317_RS03185

158. ethidium efflux pump
   ->
   Genes: DY317_RS17990 or DY317_RS01930 or DY317_RS09645 or DY317_RS17995 or DY317_RS14620

159. fucose:H+ symporter
   <->
   Genes: DY317_RS15590 or DY317_RS11115

160. transport of L-aspartate;L-aspartate:H+ symporter;aspartate transport
   <->
   Genes: DY317_RS09610

161. dipeptide transport;transport of a dipeptide
   <->
   Genes: DY317_RS05185

162. transport of ferric enterobactin
   ATP + H2O -> ADP + H+ + phosphate  (system)
   Genes: DY317_RS06610

163. transport of L-aspartate, EC 7.4.2.1
   ATP + H2O -> ADP + H+ + phosphate  (system)
   Genes: DY317_RS14535

164. decanoate efflux pump
   ->
   Genes: DY317_RS17990 or DY317_RS01930 or DY317_RS17995 or DY317_RS14620

165. (2S)-2-isopropylmalate hydro-lyase (2-isopropylmaleate-forming);AT2G43090.1, EC 4.2.1.33
   (2R,3S)-3-isopropylmalate <-> (2S)-2-isopropylmalate  (system)
   Genes: leuC or leuD

166. GDP-4-keto-6-deoxymannose-3,5-epimerase-4-reductase;GDP-L-fucose synthase, EC 1.1.1.271
   GDP-4-dehydro-alpha-D-rhamnose + NADPH + H+ -> GDP-beta-L-fucose + NADP+  (system)
   Genes: DY317_RS01465

167. type 3 precursor disaccharide alpha-(1,2)-fucosyltransferase;GDP-Fuc:beta-D-Gal-1,3-alpha-D-GalNAc alpha-1,2-fucosyltransferase, EC 2.4.1.308
   GDP-beta-L-fucose + beta-D-Galactosyl-1,3-N-acetyl-D-galactosaminyl-R -> GDP + H+ + Type-3-H-Antigen  (system)
   Genes: DY317_RS08560

168. xanthine:H+ symporter XanQ;xanthine:H+ symporter XanP
   <->
   Genes: DY317_RS04690

169. putrescine/spermidine ABC transporter;transport of putresince
   ATP + H2O -> ADP + H+ + phosphate  (system)
   Genes: DY317_RS02395 or DY317_RS02385 or DY317_RS02380 or DY317_RS02390

170. novobiocin efflux pump
   ->
   Genes: DY317_RS10695 or DY317_RS10690 or DY317_RS09640 or DY317_RS07570 or DY317_RS04770

171. ferric coprogen ABC transporter
   ATP + H2O -> ADP + H+ + phosphate  (system)
   Genes: DY317_RS01705

172. uracil:H+ symporter;uracil:H+ symporter UraA
   <->
   Genes: DY317_RS02400

173. Fe2+:H+ antiporter
   <->
   Genes: DY317_RS00340

174. vitamin B12 ABC transporter
   ATP + H2O -> ADP + H+ + phosphate  (system)
   Genes: DY317_RS06615 or DY317_RS01710

175. export of Cu+
   ->
   Genes: DY317_RS16080 or DY317_RS17985 or DY317_RS02475 or WP_005639210.1 or DY317_RS01920 or DY317_RS14630 or DY317_RS17000 or WP_121955689.1

176. Cu+ exporting P-type ATPase
   ATP + H2O -> ADP + H+ + phosphate  (system)
   Genes: WP_005638165.1

177. methionine transport
   ATP + H2O -> ADP + H+ + phosphate  (system)
   Genes: DY317_RS12545

178. Na+:H+ antiporter;Na+ : H+ antiporter
   <->
   Genes: nhaA

179. fumarate transporter;transport of fumarate
   <->
   Genes: DY317_RS09610

180. L-methionine S-oxide transport
   ATP + H2O -> ADP + H+ + phosphate  (system)
   Genes: DY317_RS12545

181. beta-D-galactofuranosidase
   p-nitrophenyl-beta-D-galactofuranoside + H2O -> D-Galf + 4-nitrophenol + H+  (system)
   Genes: DY317_RS05260 or DY317_RS05255

182. galactofuranosemannan beta-D-galactofuranosidase
   Galactofuranosemannans + 5 H2O -> Aspergilus-galactomannan-core + 5 D-Galf  (system)
   Genes: DY317_RS05260 or DY317_RS05255

183. tetraphenylphosphonium:Na+ antiport
   <->
   Genes: DY317_RS03820

184. Zn2+-exporting ATPase
   ATP + H2O -> ADP + H+ + phosphate  (system)
   Genes: DY317_RS10455

185. transport of a quarternary amine
   ATP + H2O -> ADP + H+ + phosphate  (system)
   Genes: DY317_RS15555 or DY317_RS15560

186. gentamicin efflux pump
   ->
   Genes: DY317_RS16075 or DY317_RS17995 or DY317_RS14620

187. 4-phospho-D-tetronate 3-dehydrogenase, EC 1.1.1.408
   4-phospho-D-threonate + NAD+ -> CO2 + glycerone phosphate + NADH  (system)
   Genes: pdxA

188. methylglyoxal synthase, EC 4.2.3.3
   glycerone phosphate -> methylglyoxal + phosphate  (system)
   Genes: DY317_RS00870 or DY317_RS13000

189. putrescine:H+ symporter;putrescine:H+ symporter PlaP;putrescine:H+ symporter PuuP
   <->
   Genes: DY317_RS03100

190. enterobactin efflux pump
   ->
   Genes: DY317_RS17990 or DY317_RS01930 or DY317_RS17995 or DY317_RS14620

191. K+ transporter Kup;K+ transporter TrkH;K+ transporter TrkG
   <->
   Genes: DY317_RS13320

192. L-glutamate:4-aminobutyrate antiporter
   <->
   Genes: gadC

193. trans-4-hydroxy-L-proline dehydratase, EC 4.2.1.172
   trans-4-hydroxy-L-proline -> (S)-1-pyrroline-5-carboxylate + H+ + H2O  (system)
   Genes: hypD

194. malate:succinate antiporter;succinate:malate antiporter
   <->
   Genes: DY317_RS15610

195. transport of proline
   ATP + H2O -> ADP + H+ + phosphate  (system)
   Genes: DY317_RS15555 or DY317_RS15560

196. transport of a tripeptide
   <->
   Genes: DY317_RS05185

197. acriflavine efflux pump;acriflavin efflux pump
   ->
   Genes: DY317_RS16070 or DY317_RS00030 or DY317_RS17990 or DY317_RS02480 or DY317_RS01930 or DY317_RS01925 or DY317_RS14625 or DY317_RS17995 or DY317_RS14620

198. ferrichrome ABC transporter
   ATP + H2O -> ADP + H+ + phosphate  (system)
   Genes: DY317_RS01705

199. calmodulin-stimulated calcium-ATPase;plastid envelope ATPase;calcium-transporting ATPase;plasma membrane calcium-transporting ATPase;plasma membrane Ca2+-ATPase
   ATP + H2O -> ADP + H+ + phosphate  (system)
   Genes: DY317_RS12840

200. beta-isopropylmalate dehydrogenase;3-isopropylmalate dehydrogenase (decarboxylating), EC 1.1.1.85
   (2R,3S)-3-isopropylmalate + NAD+ -> 4-methyl-2-oxopentanoate + CO2 + NADH  (system)
   Genes: leuB

201. fosmidomycin efflux pump
   <->
   Genes: DY317_RS03685

202. deoxycholate:Na+ antiport
   <->
   Genes: DY317_RS03820

203. UDP-Gal:alpha-D-GlcNAc-diphosphoundecaprenol alpha-1,3-galactosyltransferase, EC 2.4.1.343
   N-acetyl-alpha-D-glucosaminyldiphospho-ditrans,octacis-undecaprenol + UDP-alpha-D-galactose -> alpha-D-galactosyl-(1rarr3)-N-acetyl-alpha-D-glucosaminyl-diphospho-ditrans,octacis-undecaprenol + H+ + UDP  (system)
   Genes: DY317_RS18190

204. V-type Na+-translocating ATPase, EC 7.2.2.1
   ATP + H2O <-> ADP + H+ + phosphate  (system)
   Genes: DY317_RS17065 or DY317_RS17055

205. ribonucleoside triphosphate reductase activase
   Reduced-flavodoxins + Ribonuc-tri-P-reductases-inactive + S-Adenosyl-L-methionine -> 5'-deoxyadenosine + FMNH + L-methionine + H+ + Ribonuc-tri-P-reductases-active  (system)
   Genes: nrdG

206. methionine transport
   ATP + H2O -> ADP + H+ + phosphate  (system)
   Genes: DY317_RS12545

207. Mn2+:H+ symporter
   <->
   Genes: DY317_RS02665

208. thiamin(e) ABC transporter
   ATP + H2O -> ADP + H+ + phosphate  (system)
   Genes: DY317_RS00535

209. TatABCE protein export complex
   ->
   Genes: tatC or tatC

210. transport of D-xylose
   <->
   Genes: xylE

211. K+ transporting ATPase
   ATP + H2O -> ADP + H+ + phosphate  (system)
   Genes: kdpA or kdpB

212. alkyl hydroperoxide reductase
   Alkyl-Hydro-Peroxides + NADH + H+ -> Alcohols + NAD+ + H2O  (system)
   Genes: ahpF or ahpC

213. chenodeoxycholate efflux pump
   ->
   Genes: DY317_RS17990 or DY317_RS01930 or DY317_RS17995 or DY317_RS14620

214. lactulose galactohydrolase
   lactulose + H2O -> D-Fructose + beta-D-galactopyranose  (system)
   Genes: DY317_RS02405 or lacZ or DY317_RS15715 or DY317_RS17355 or DY317_RS04955

215. protein deglycase;a [protein]-L-cysteine-S-1-hydroxypropan-2-one deglycase, EC 3.5.1.124
   Protein-Cysteine-Hemithioacetal + H2O -> (R)-lactate + PROT-CYS + H+  (system)
   Genes: DY317_RS03745

216. protein deglycase;L-lysine-N-1-hydroxypropan-2-one deglycase, EC 3.5.1.124
   N(6)-(1-hydroxy-2-oxopropyl)-L-lysine residue + H2O -> (R)-lactate + Protein-L-lysine  (system)
   Genes: DY317_RS03745

217. L-arginine-N-1-hydroxypropan-2-one deglycase;protein deglycase, EC 3.5.1.124
   N(omega)-(1-hydroxy-2-oxopropyl)-L-arginine residue + H2O -> (R)-lactate + H+ + Protein-L-Arginines  (system)
   Genes: DY317_RS03745

218. tryptophan synthase, EC 4.2.1.20
   (1S,2R)-1-C-(indol-3-yl)glycerol 3-phosphate + L-serine -> D-glyceraldehyde 3-phosphate + L-tryptophan + H2O  (system)
   Genes: trpB or trpA

219. beta-1,2-mannosidase, EC 3.2.1.197
   beta-D-mannopyranosyl-(1rarr2)-beta-D-mannopyranosyl-(1rarr2)-D-mannopyranose + H2O <-> alpha-D-mannopyranose + 2-O-beta-D-mannopyranosyl-D-mannopyranose  (system)
   Genes: DY317_RS06705

220. short chain acyl-CoA synthetase (transporting);fatty acyl-CoA synthetase (transporting), EC 6.2.1.3
   ATP + CoA + CPD66-39 -> AMP + diphosphate + Saturated-Fatty-Acyl-CoA  (system)
   Genes: DY317_RS01675
   Evidence: PMID 10328825, 12966144, 12034706

221. H+-exporting diphosphatase;vacuolar H+-PPase, EC 7.1.3.1
   diphosphate + H2O -> H+ + 2 phosphate  (system)
   Genes: DY317_RS06140

222. transport of lipopolysaccharide
   ATP + H2O -> ADP + H+ + phosphate  (system)
   Genes: lptB

223. Na(+)-translocating NADH-quinone reductase, EC 7.2.1.1
   NADH + H+ + UQ -> NAD+ + UQH2  (system)
   Genes: nqrF or nqrE or nqrD or nqrC or DY317_RS00360 or DY317_RS00355 or DY317_RS05035 or DY317_RS05045 or rsxA

224. 3-oxo-chenodeoxycholate 3beta-dehydrogenase, EC 1.1.1.391
   7alpha-hydroxy-3-oxo-5beta-cholanate + NADH + H+ -> isochenodeoxycholate + NAD+  (system)
   Genes: DY317_RS10100

225. peptidoglycan lytic endotransglycosylase, EC 4.2.2.n2
   a mature peptidoglycan (meso-diaminopimelate containing) -> a mature peptidoglycan strand with GlcNAc terminus + a mature peptidoglycan strand with 1,6-anhydro-MurNAc terminus  (system)
   Genes: DY317_RS11905 or DY317_RS16930

226. purine nucleoside phosphorylase;purine-nucleoside:phosphate ribosyltransferase, EC 2.4.2.1
   phosphate + Purine-Ribonucleosides <-> Purine-Bases + alpha-D-ribose-1-phosphate  (system)
   Genes: DY317_RS03155

227. ectonucleotide pyrophosphatase/phosphodiesterase;sphingomyelin phosphodiesterase, EC 3.1.4.12
   Sphingomyelins + H2O -> Ceramides + phosphocholine + H+  (system)
   Genes: DY317_RS05645

228. selenocysteine lyase, EC 4.4.1.16
   A(H2) + L-selenocysteine -> an oxidized electron carrier + L-alanine + 2 H+ + selenide  (system)
   Genes: DY317_RS06980

229. nucleoside triphosphate pyrophosphohydrolase, EC 3.6.1.9
   Nucleoside-Triphosphates + H2O -> Nucleoside-Monophosphates + diphosphate + H+  (system)
   Genes: mazG

230. 4-deoxy-beta-D-gluc-4-enuronosyl-(1,43)-N-acetyl--D-galactosamine 6-sulfate hydrolase
   4-deoxy-beta-D-gluc-4-enuronosyl-(1,4)-N-acetyl--D-galactosamine 6-sulfate + H2O -> N-acetyl-D-galactosamine 6-O-sulfate + 4-deoxy-L-threo-hex-4-enopyranuronate  (system)
   Genes: DY317_RS12310 or DY317_RS12455 or DY317_RS02410 or WP_086000460.1

231. 4-deoxy-beta-D-gluc-4-enuronosyl-(1,4)-N-acetyl-D-galactosamine hydrolase
   4-deoxy-beta-D-gluc-4-enuronosyl-(1,4)-N-acetyl-D-galactosamine + H2O -> 4-deoxy-L-threo-hex-4-enopyranuronate + N-acetyl-D-galactosamine  (system)
   Genes: DY317_RS12310 or DY317_RS12455 or DY317_RS02410 or WP_086000460.1

232. polyphenol oxidase
   2 syringaldazine + oxygen -> 2 tetramethoxy azobismethylene quinine + 2 H2O  (system)
   Genes: WP_046451978.1

233. pNP-alpha-L-rhamnoside alpha-L-rhamnosidase, EC 3.2.1.40
   p-nitrophenyl-alpha-L-rhamnopyranoside + H2O -> beta-L-rhamnopyranose + 4-nitrophenol + H+  (system)
   Genes: DY317_RS18410 or WP_005639727.1 or DY317_RS04545 or DY317_RS09700 or WP_081446995.1

234. hesperidin alpha-L-rhamnosidase, EC 3.2.1.40
   hesperidin + H2O -> hesperitin-7-O-beta-D-glucoside + beta-L-rhamnopyranose  (system)
   Genes: DY317_RS18410 or WP_005639727.1 or DY317_RS09700

235. naringin alpha-L-rhamnosidase, EC 3.2.1.40
   naringin + H2O -> beta-L-rhamnopyranose + prunin  (system)
   Genes: DY317_RS18410 or WP_005639727.1 or DY317_RS04545 or DY317_RS09700 or WP_081446995.1

236. 2,3-dihydroxy-isovalerate:NADP+ oxidoreductase (isomerizing);2,3-dihydroxy-isovalerate isomeroreductase, EC 1.1.1.383
   (2R)-2,3-dihydroxy-3-methylbutanoate + NAD(P)+ <-> (S)-2-acetolactate + NADH-P-OR-NOP + H+  (system)
   Genes: ilvC

237. glyoxal reductase, EC 1.1.1.91
   glyoxal + NADH-P-OR-NOP + H+ -> glycolaldehyde + NAD(P)+  (system)
   Genes: DY317_RS01325

238. UDP-N-acetylgalactosamine 6-dehydrogenase
   UDP-N-acetyl-alpha-D-galactosamine + 2 NAD(P)+ + H2O -> UDP-N-acetyl-alpha-D-galactosaminouronate + 2 NADH-P-OR-NOP + 3 H+  (system)
   Genes: DY317_RS08555 or DY317_RS08905
   Evidence: PMID 10931835

239. protein methylthiotransferase, EC 2.8.4.4
   A(H2) + Asp(-) + 2 S-Adenosyl-L-methionine + S-sulfanyl-[sulfur acceptor] -> S-adenosyl-L-homocysteine + an oxidized electron carrier + 5'-deoxyadenosine + L-methionine + 2 H+ + 3-(methylsulfanyl)-L-aspartate residue + Unsulfurated-Sulfur-Acceptors  (system)
   Genes: rimO

240. cysteine desulfurtrase;cysteine desulfurase;L-cysteine desulfurase, EC 2.8.1.7
   L-cysteine + Unsulfurated-Sulfur-Acceptors -> L-alanine + S-sulfanyl-[sulfur acceptor]  (system)
   Genes: DY317_RS06980

241. isopentenyl-adenosine tRNA methylthiolase, EC 2.8.4.3
   2-methylthio-N-dimethylallyladenosine37 in tRNA + A(H2) + 2 S-Adenosyl-L-methionine + S-sulfanyl-[sulfur acceptor] -> S-adenosyl-L-homocysteine + an oxidized electron carrier + 5'-deoxyadenosine + 2-methylsulfanyl-N6-dimethylallyladenosine37 in tRNA + L-methionine + 2 H+ + Unsulfurated-Sulfur-Acceptors  (system)
   Genes: miaB or mtaB

242. ribonucleoside-diphosphate reductase;ribonucleoside diphosphate reductase;ribonucleotide-diphosphate reductase, EC 1.17.4.1
   Red-Thioredoxin + Ribonucleoside-Diphosphates -> 2'-deoxyribonucleoside diphosphate + Ox-Thioredoxin + H2O  (system)
   Genes: DY317_RS05955

243. protein-methionine-S-oxide reductase, EC 1.8.4.12
   Ox-Thioredoxin + Protein-L-methionine + H2O <-> (2S)-2-amino-4-[(R)-methylsulfinyl]butanoic acid residue + Red-Thioredoxin  (system)
   Genes: WP_005638916.1

244. peroxiredoxin;lipid hydroperoxide peroxidase;thiol peroxidase, EC 1.11.1.15
   Alkyl-Hydro-Peroxides + Red-Thioredoxin -> Alcohols + Ox-Thioredoxin + H2O  (system)
   Genes: bcp or tpx
   Evidence: PMID 12033427

245. methionine sulfoxide reductase;methionine-(R)-sulfoxide reductase, EC 1.8.4.14
   L-methionine-(R)-S-oxide + Red-Thioredoxin -> L-methionine + Ox-Thioredoxin + H2O  (system)
   Genes: DY317_RS16970 or WP_005638916.1